Cardiolipin Biosynthesis CL(14:0/18:4(6Z,9Z,12Z,15Z)/22:5(4Z,7Z,10Z,13Z,16Z)/20:2(11Z,14Z)) (SMP0201444, PW203137)

Organism: Homo sapiens
Category: Metabolic

Description
Cardiolipin (CL) is an important component of the inner mitochondrial membrane where it constitutes about 20% of the total lipid composition. It is essential for the optimal function of numerous enzymes that are involved in mitochondrial energy metabolism (Wikipedia). Cardiolipin biosynthesis occurs mainly in the mitochondria, but there also exists an alternative synthesis route for CDP-diacylglycerol that takes place in the endoplasmic reticulum. This second route may supplement this pathway. All membrane-localized enzymes are coloured dark green in the image. First, dihydroxyacetone phosphate (or glycerone phosphate) from glycolysis is used by the cytosolic enzyme glycerol-3-phosphate dehydrogenase [NAD(+)] to synthesize sn-glycerol 3-phosphate. Second, the mitochondrial outer membrane enzyme glycerol-3-phosphate acyltransferase esterifies an acyl-group to the sn-1 position of sn-glycerol 3-phosphate to form 1-acyl-sn-glycerol 3-phosphate (lysophosphatidic acid or LPA). Third, the enzyme 1-acyl-sn-glycerol-3-phosphate acyltransferase converts LPA into phosphatidic acid (PA or 1,2-diacyl-sn-glycerol 3-phosphate) by esterifying an acyl-group to the sn-2 position of the glycerol backbone. PA is then transferred to the inner mitochondrial membrane to continue cardiolipin synthesis. Fourth, magnesium-dependent phosphatidate cytidylyltransferase catalyzes the conversion of PA into CDP-diacylglycerol. Fifth, CDP-diacylglycerol--glycerol-3-phosphate 3-phosphatidyltransferase synthesizes phosphatidylglycerophosphate (PGP). Sixth, phosphatidylglycerophosphatase and protein-tyrosine phosphatase dephosphorylates PGP to form phosphatidylglycerol (PG). Last, cardiolipin synthase catalyzes the synthesis of cardiolipin by transferring a phosphatidyl group from a second CDP-diacylglycerol to PG. It requires a divalent metal cation cofactor.

Reactions among these elements
1. Dihydroxyacetone phosphate + NADH => Glycerol 3-phosphate + NAD; catalyst: Glycerol-3-phosphate dehydrogenase [NAD(+)], cytoplasmic (GPD1)
2. Tetradecanoyl-CoA  + Glycerol 3-phosphate => Coenzyme A + LysoPA(14:0/0:0); catalyst: Glycerol-3-phosphate acyltransferase (GPAM), glycerol-3-phosphate acyltransferase
3. LysoPA(14:0/0:0) + Stearidonoyl-CoA => Coenzyme A + PA(14:0/18:4(6Z,9Z,12Z,15Z)); catalyst: 1-Acyl-sn-glycerol-3-phosphate acyltransferase epsilon

Proteins
Glycerol-3-phosphate dehydrogenase [NAD(+)], cytoplasmic (GPD1, P21695); 1-Acyl-sn-glycerol-3-phosphate acyltransferase epsilon (AGPAT5, Q9NUQ2); Phosphatidate cytidylyltransferase 2 (CDS2, O95674); CDP-diacylglycerol--glycerol-3-phosphate 3-phosphatidyltransferase, mitochondrial (PGS1, Q32NB8); Phosphatidylglycerophosphatase and protein-tyrosine phosphatase 1 (PTPMT1, Q8WUK0); Cardiolipin synthase (CRLS1, Q9UJA2); Glycerol-3-phosphate acyltransferase

Genes in the diagram
GPAM

Metabolites
Coenzyme A; Cytidine monophosphate; Cytidine triphosphate; Dihydroxyacetone phosphate; Glycerol 3-phosphate; Hydrogen Ion; LysoPA(14:0/0:0); NAD; NADH; PA(14:0/18:4(6Z,9Z,12Z,15Z)); PG(16:0/16:0); Phosphate; Pyrophosphate; Stearidonoyl-CoA; Tetradecanoyl-CoA ; Water

References
PMID 16678169, PMID 21173190, PMID 22409430, PMID 18238778, PMID 16460752, PMID 24549054, PMID 7772607, PMID 14702039, PMID 17974005